41202.12 (emmamglass/ProbioticsAndWomensHealth): Nicotinate and nicotinamide metabolism
Organism: Ewingella americana
20 reactions and 33 genes.
The model file names no subsystems; reactions are grouped by the subsystem or pathway that their identifiers have in BiGG, VMH, KEGG or MetaCyc, so a group may be only a fragment of its pathway.
Identifiers like eame:GXP68_20550 are KEGG genes, often of other species, which seem to stand in for this genome's matching genes.

reaction | equation | compartment | EC | gene rule | PMID
Nad(P)(+) Transhydrogenase (B-Specific) | NAD + NADPH ⇌ NADH + NADP | cytosol | 1.6.1.1, 1.6.1.2, 1.6.1.3 | eame:GXP68_20550 or eame:GXP68_10300 or eame:GXP68_10305 | -
NAD diphosphatase | H2O + NAD → Nicotinamide ribonucleotide + AMP + 2 H+ | cytosol | 3.6.1.22, 3.6.1.9 | eame:GXP68_19740 or eame:GXP68_17065 or mpa:MAP_3299c | -
Nicotinamide ribonucleotide phosphohydrolase | H2O + Nicotinamide ribonucleotide ⇌ Phosphate + N-Ribosylnicotinamide | cytosol | 3.1.3.5 | bana:BARAN1_0251 or eame:GXP68_16955 or rah:Rahaq_0259 | -
N-Ribosylnicotinamide:orthophosphate ribosyltransferase | N-Ribosylnicotinamide + Phosphate ⇌ Nicotinamide + H+ + Ribose 1-phosphate | cytosol | 2.4.2.1 | eame:GXP68_17850 or apv:Apar_0977 or eame:GXP68_13025 | -
Nicotinamidase | H2O + Nicotinamide ⇌ NH3 + Niacin | cytosol | 3.5.1.19, 3.5.1.4 | kcr:Kcr_0818 or izh:FEM41_15935 or eame:GXP68_09855 or teu:TEU_04895 | -
Nicotinate D-ribonucleoside:orthophosphate ribosyltransferase | Nicotinate D-ribonucleoside + Phosphate ⇌ Niacin + H+ + Ribose 1-phosphate | cytosol | 2.4.2.1 | eame:GXP68_17850 or apv:Apar_0977 or eame:GXP68_13025 | -
nicotinate:cytochrome 6-oxidoreductase (hydroxylating) | 2 Ferricytochrome + H2O + Niacin ⇌ 2 Ferrocytochrome + 6-Hydroxynicotinate + 2 H+ | cytosol | 1.17.2.1 | sfw:WN53_13060 or serf:L085_17100 or eame:GXP68_16300 | -
Nicotinate Phosphoribosyltransferase | PPi + Nicotinate ribonucleotide ⇌ PRPP + Niacin | cytosol | 2.4.2.11 | eame:GXP68_13590 or aaxa:NCTC10138_01451 | -
ATP:N-ribosylnicotinamide 5'-phosphotransferase | ATP + N-Ribosylnicotinamide ⇌ ADP + H+ + Nicotinamide ribonucleotide | cytosol | 2.7.1.22 | eame:GXP68_17825 | -
Nicotinamide-D-ribonucleotide amidohydrolase | H2O + Nicotinamide ribonucleotide ⇌ NH3 + Nicotinate ribonucleotide | cytosol | 3.5.1.42 | eame:GXP68_16735 or sse:Ssed_4280 | -
Deamino-NAD+ nucleotidohydrolase | Deamido-NAD + H2O ⇌ Nicotinate ribonucleotide + AMP + 2 H+ | cytosol | 3.6.1.22, 3.6.1.9 | eame:GXP68_19740 or eame:GXP68_17065 or mpa:MAP_3299c | -
Nicotinate D-ribonucleotide phosphohydrolase | H2O + Nicotinate ribonucleotide → Phosphate + Nicotinate D-ribonucleoside | cytosol | 3.1.3.5 | bana:BARAN1_0251 or eame:GXP68_16955 or rah:Rahaq_0259 | -
Atp:Nicotinamide-Nucleotide Adenylyltransferase, Nucleus | ATP + Nicotinate ribonucleotide → PPi + Deamido-NAD | cytosol | 2.7.7.1, 2.7.7.18 | eame:GXP68_15215 or eame:GXP68_17825 or gdj:Gdia_1083 | -
Nad(+) Synthase (Glutamine-Hydrolysing) | H2O + ATP + L-Glutamine + Deamido-NAD → NAD + PPi + AMP + L-Glutamate + 2 H+ | cytosol | 6.3.5.1 | lhk:LHK_01269 | -
Nad(+) Synthetase | ATP + NH3 + Deamido-NAD → NAD + PPi + AMP + 2 H+ | cytosol | 6.3.1.5, 6.3.5.1 | eame:GXP68_09805 | -
Atp:Nicotinamide-Nucleotide Adenylyltransferase, Nucleus | ATP + Nicotinamide ribonucleotide ⇌ NAD + PPi | cytosol | 2.7.7.1, 2.7.7.18 | eame:GXP68_15215 or eame:GXP68_17825 or gdj:Gdia_1083 | -
N-ribosylnicotinamide ribohydrolase | H2O + N-Ribosylnicotinamide → H+ + Nicotinamide + beta-D-Ribofuranose | cytosol | 3.2.2.-, 3.2.2.1 | eame:GXP68_05725 | -
Rxnbwi-19.X | ATP + NAD ⇌ NADP + ADP + H+ | cytosol | 2.7.1.23 | eame:GXP68_04070 | -
L-Aspartate Oxidase | O2 + L-Aspartate → H2O2 + Iminoaspartate | cytosol | 1.4.3.16 | eame:GXP68_04100 | -
Quinolinate Synthase | Iminoaspartate + Glycerone-phosphate → Quinolinate + 2 H2O + Phosphate + H+ | cytosol | 2.5.1.72 | saga:M5M_19155 or eame:GXP68_14805 | -

Genes: eame:GXP68_17850, apv:Apar_0977, eame:GXP68_13025, eame:GXP68_20550, eame:GXP68_10300, eame:GXP68_10305, kcr:Kcr_0818, izh:FEM41_15935, eame:GXP68_09855, teu:TEU_04895, eame:GXP68_19740, eame:GXP68_17065, mpa:MAP_3299c, bana:BARAN1_0251, eame:GXP68_16955, rah:Rahaq_0259, eame:GXP68_16735, sse:Ssed_4280, eame:GXP68_04070, eame:GXP68_15215, eame:GXP68_17825, gdj:Gdia_1083, lhk:LHK_01269, sfw:WN53_13060, serf:L085_17100, eame:GXP68_16300, eame:GXP68_13590, aaxa:NCTC10138_01451, saga:M5M_19155, eame:GXP68_14805, eame:GXP68_09805, eame:GXP68_05725, eame:GXP68_04100